One subsystem of Results_151015_negative_control_0.25_iMM904_NADcorrected_1127_FTHFLm (tlawrence3/Tasmanian-Devil), a genome-scale metabolic model of Saccharomyces cerevisiae S288C: 7 reactions and 7 genes.
The model file names no subsystems; reactions are grouped by the subsystem or pathway that their identifiers have in BiGG, VMH, KEGG or MetaCyc, so a group may be only a fragment of its pathway.

1. Homoserine O trans acetylase, EC 2.3.1.31
   Acetyl_CoA + L_Homoserine <-> O Acetyl L homoserine + Coenzyme_A  (cytosol)
   Genes: MET2

2. O acetylhomoserine  thiol  lyase, EC 2.5.1.49
   O Acetyl L homoserine + Hydrogen_sulfide -> Acetate + H + L_Homocysteine  (cytosol)
   Genes: MET17

3. Cystathionine beta synthase, EC 4.2.1.22
   L_Homocysteine + L_Serine -> L_Cystathionine + H2O  (cytosol)
   Genes: CYS4

4. Cystathionine g lyase, EC 4.4.1.1
   L_Cystathionine + H2O -> 2_Oxobutanoate + L_Cysteine + Ammonium  (cytosol)
   Genes: CYS3

5. O-succinylhomoserine lyase (L-cysteine), EC 2.5.1.48
   L_Cysteine + O Succinyl L homoserine -> L_Cystathionine + H + Succinate  (cytosol)

6. Homocysteine S-methyltransferase, EC 2.1.1, 2.1.1.10
   S Adenosyl L methionine + L_Homocysteine -> S Adenosyl L homocysteine + H + L_Methionine  (cytosol)
   Genes: SAM4 or MHT1

7. Adenosylhomocysteinase, EC 3.3.1.1
   S Adenosyl L homocysteine + H2O -> Adenosine + L_Homocysteine  (cytosol)
   Genes: SAH1

Subsystem: Methionine Metabolism